Pathway: Folate biosynthesis - Mycoplasma putrefaciens Mput9231
KEGG pathway mput00790
Organism: Mycoplasma putrefaciens Mput9231 (Prokaryotes > Bacteria > Mycoplasmatota > Mycoplasma)
Derived from the reference map by orthology, which does not show that the pathway is active here.
Only part of this genome's gene assignments is listed here.
Class: Metabolism > Metabolism of cofactors and vitamins

Tetrahydrofolate biosynthesis, GTP => THF (module M00126, partly present):
1. GTP => Formamidopyrimidine nucleoside triphosphate. GTP + H2O <=> Formamidopyrimidine nucleoside triphosphate (R00428, EC 3.5.4.16). Catalysed by GTP cyclohydrolase I: MPUT9231_4190.
2. Formamidopyrimidine nucleoside triphosphate => 2,5-Diaminopyrimidine nucleoside triphosphate. Formamidopyrimidine nucleoside triphosphate + H2O <=> 2,5-Diaminopyrimidine nucleoside triphosphate + Formate (R05046, EC 3.5.4.16). Catalysed by GTP cyclohydrolase I: MPUT9231_4190.
3. 2,5-Diaminopyrimidine nucleoside triphosphate <=> 2,5-Diamino-6-(5'-triphosphoryl-3',4'-trihydroxy-2'-oxopentyl)-amino-4-oxopyrimidine (R05048, EC 3.5.4.16). Catalysed by GTP cyclohydrolase I: MPUT9231_4190.
4. 2,5-Diamino-6-(5'-triphosphoryl-3',4'-trihydroxy-2'-oxopentyl)-amino-4-oxopyrimidine => 7,8-Dihydroneopterin 3'-triphosphate. 7,8-Dihydroneopterin 3'-triphosphate + H2O <=> 2,5-Diamino-6-(5'-triphosphoryl-3',4'-trihydroxy-2'-oxopentyl)-amino-4-oxopyrimidine (R04639, EC 3.5.4.16). Catalysed by GTP cyclohydrolase I: MPUT9231_4190.
5. 7,8-Dihydroneopterin 3'-triphosphate => Dihydroneopterin phosphate. Reaction R04638.
6. Dihydroneopterin phosphate => 7,8-Dihydroneopterin. Reaction R04621.
7. 7,8-Dihydroneopterin => 6-(Hydroxymethyl)-7,8-dihydropterin. Reaction R03504.
8. 6-(Hydroxymethyl)-7,8-dihydropterin => 6-Hydroxymethyl-7,8-dihydropterin diphosphate. Reaction R03503.
9. From the product of step 7: 6-(Hydroxymethyl)-7,8-dihydropterin => Dihydropteroate. Reaction R03066.
10. From the product of step 8: 6-Hydroxymethyl-7,8-dihydropterin diphosphate => Dihydropteroate. Reaction R03067.
11. Dihydropteroate => Dihydrofolate. ATP + Dihydropteroate + L-Glutamate <=> ADP + Orthophosphate + Dihydrofolate (R02237, EC 6.3.2.12, 6.3.2.17). Catalysed by dihydrofolate synthase / folylpolyglutamate synthase: folC (MPUT9231_6480).
12. Dihydrofolate <=> Tetrahydrofolate. Tetrahydrofolate + NAD+ <=> Dihydrofolate + NADH + H+ (R00936, EC 1.5.1.3). Catalysed by dihydrofolate reductase: folA (MPUT9231_3570). Alternatively: Tetrahydrofolate + NADP+ <=> Dihydrofolate + NADPH + H+ (R00939, EC 1.5.1.3). Catalysed by dihydrofolate reductase: folA.

Further reactions:
* Dihydrofolate <=> Folate. Dihydrofolate + NAD+ <=> Folate + NADH + H+ (R02235, EC 1.5.1.3). Catalysed by dihydrofolate reductase: folA.
* Folate => Tetrahydrofolate. Tetrahydrofolate + 2 NAD+ <=> Folate + 2 NADH + 2 H+ (R00937, EC 1.5.1.3). Catalysed by dihydrofolate reductase: folA.
* Tetrahydrofolate <=> THF-L-glutamate. ATP + Tetrahydrofolate + L-Glutamate <=> ADP + Orthophosphate + THF-L-glutamate (R00942, EC 6.3.2.17). Catalysed by dihydrofolate synthase / folylpolyglutamate synthase: folC.
* Folate => Tetrahydrofolate. Tetrahydrofolate + 2 NADP+ <=> Folate + 2 NADPH + 2 H+ (R00940, EC 1.5.1.3). Catalysed by dihydrofolate reductase: folA.
* Dihydrofolate <=> Folate. Dihydrofolate + NADP+ <=> Folate + NADPH + H+ (R02236, EC 1.5.1.3). Catalysed by dihydrofolate reductase: folA.
* 7,8-Dihydrobiopterin => Tetrahydrobiopterin. Tetrahydrobiopterin + NADP+ <=> 7,8-Dihydrobiopterin + NADPH + H+ (R11765, EC 1.5.1.3). Catalysed by dihydrofolate reductase: folA.
* THF-polyglutamate <=> THF-polyglutamate. ATP + THF-polyglutamate(n) + L-Glutamate <=> ADP + Orthophosphate + THF-polyglutamate(n+1) (R04241, EC 6.3.2.17). Catalysed by dihydrofolate synthase / folylpolyglutamate synthase: folC.
